Transport of unknown mechanism in an organism or community that the file does not name
Subsystem of carveme_model (segrelab/GEM-hot1a3), a genome-scale metabolic model of an organism or community that the file does not name. It holds 1 reaction.
The model file names no subsystems; reactions are grouped by the subsystem or pathway that their identifiers have in BiGG, VMH, KEGG or MetaCyc, so a group may be only a fragment of its pathway.

Boundary reactions, extracellular space, both ways: Thiamin.